KB18 (AGStecher/OMM12-Resource): palmitoleate biosynthesis II (plants and bacteria)
Organism: Acutalibacter muris
6 reactions and 1 gene.

1. Dodecanoyl-[acyl-carrier-protein] hydrolase, EC 3.1.2.21
   H2O + Dodecanoyl-ACP -> H+ + ACP + ddca  (cytosol)
   Genes: QQR30968_1
   KEGG R04014; MetaNetX MNXR108591

2. fatty-acyl-ACP hydrolase, EC 3.1.2.14
   H2O + Decanoyl-ACP -> H+ + ACP + Decanoate  (cytosol)
   KEGG R08158; MetaNetX MNXR111735

3. fatty-acyl-ACP hydrolase, EC 3.1.2.14
   H2O + Myristoyl-ACP -> H+ + ACP + Myristic acid  (cytosol)
   KEGG R08159; MetaNetX MNXR111736

4. fatty-acyl-ACP hydrolase, EC 3.1.2.14
   H2O + Octanoyl-ACP -> H+ + ACP + octanoate  (cytosol)
   KEGG R08157; MetaNetX MNXR111734

5. fatty-acyl-ACP hydrolase, EC 3.1.2.14
   H2O + Octadecanoyl-ACP -> H+ + ACP + ocdca  (cytosol)

6. RXN-9548, EC 3.1.2.14
   H2O + Stearoyl-[acyl-carrier protein] -> H+ + ACP + ocdca  (cytosol)